One subsystem of KBase model GCF_001578185.1, a genome-scale metabolic model of Peribacillus simplex: 84 reactions and 114 genes.
The model file names no subsystems; reactions are grouped by the subsystem or pathway that their identifiers have in BiGG, VMH, KEGG or MetaCyc, so a group may be only a fragment of its pathway.

1. Transport of dicarboxylates, extracellular, EC 2.A.56.-.-
   H+ [extracellular space] + Fumarate [extracellular space] <=> H+ [cytosol] + Fumarate [cytosol]
   Genes: UP17_RS22165

2. Transport of succinate, extracellular, EC 2.A.56.-.-
   Succinate [extracellular space] + H+ [extracellular space] <=> Succinate [cytosol] + H+ [cytosol]
   Genes: UP17_RS22165

3. L-methionine R-oxide transport via ABC system
   H2O [cytosol] + ATP [cytosol] + L-methionine R-oxide [extracellular space] => ADP [cytosol] + Phosphate [cytosol] + H+ [cytosol] + L-methionine R-oxide [cytosol]
   Genes: UP17_RS21270 and UP17_RS23160 and UP17_RS20395 and UP17_RS20390 and UP17_RS23155

4. Lead (Pb+2) ABC transporter
   H2O [cytosol] + ATP [cytosol] + Pb [cytosol] => ADP [cytosol] + Phosphate [cytosol] + H+ [cytosol] + Pb [extracellular space]
   Genes: UP17_RS01055 and UP17_RS02745 and UP17_RS09645

5. glycine transport in/out via proton symport, EC 2.A.3.1.-
   Glycine [extracellular space] + H+ [extracellular space] <=> Glycine [cytosol] + H+ [cytosol]
   Genes: UP17_RS03410 and UP17_RS11850

6. oligopeptide-transporting ATPase, EC 3.6.3.23, 3.A.1.5.-
   H2O [cytosol] + ATP [cytosol] + L-alanylglycine [extracellular space] => ADP [cytosol] + Phosphate [cytosol] + H+ [cytosol] + L-alanylglycine [cytosol]
   Genes: (UP17_RS24010 and UP17_RS20655 and UP17_RS06495 and UP17_RS13185) or (UP17_RS20640 and UP17_RS06505 and UP17_RS13195) or (UP17_RS06490 and UP17_RS13190 and UP17_RS20650 and UP17_RS24015) or UP17_RS24005 or (UP17_RS20620 and UP17_RS20635 and UP17_RS06510 and UP17_RS13205)

7. Dipeptide transport via ABC system (ala-thr), EC 3.A.1.5.-
   H2O [cytosol] + ATP [cytosol] + ala-L-Thr-L [extracellular space] => ADP [cytosol] + Phosphate [cytosol] + H+ [cytosol] + ala-L-Thr-L [cytosol]
   Genes: (UP17_RS24010 and UP17_RS20655 and UP17_RS06495 and UP17_RS13185) or (UP17_RS20640 and UP17_RS06505 and UP17_RS13195) or (UP17_RS06490 and UP17_RS13190 and UP17_RS20650 and UP17_RS24015) or UP17_RS24005 or (UP17_RS20620 and UP17_RS20635 and UP17_RS06510 and UP17_RS13205)

8. phosphate ABC transporter permease protein
   PPi [cytosol] + H+ [cytosol] => PPi [extracellular space] + H+ [extracellular space]
   Genes: UP17_RS04620 and UP17_RS04630

9. Dipeptide transport via ABC system (ala-glu), EC 3.A.1.5.-
   H2O [cytosol] + ATP [cytosol] + ala-L-glu-L [extracellular space] => ADP [cytosol] + Phosphate [cytosol] + H+ [cytosol] + ala-L-glu-L [cytosol]
   Genes: (UP17_RS24010 and UP17_RS20655 and UP17_RS06495 and UP17_RS13185) or (UP17_RS20640 and UP17_RS06505 and UP17_RS13195) or (UP17_RS06490 and UP17_RS13190 and UP17_RS20650 and UP17_RS24015) or UP17_RS24005 or (UP17_RS20620 and UP17_RS20635 and UP17_RS06510 and UP17_RS13205)

10. salicin transport via PEP:Pyr PTS
   Phosphoenolpyruvate [cytosol] + Salicin [extracellular space] <=> Pyruvate [cytosol] + Salicin-6P [cytosol]
   Genes: UP17_RS06780

11. menauinol oxidase (7:2 protons)
   0.5 O2 [cytosol] + 4 H+ [cytosol] + mql7 [cytosol] => H2O [cytosol] + 4 H+ [extracellular space] + Menaquinone 7 [cytosol]
   Genes: UP17_RS14250 and UP17_RS02395 and UP17_RS02405 and UP17_RS14245 and UP17_RS14240 and UP17_RS02410 and UP17_RS02400

12. cytochrome-c reductase (menaquinol 7: 3 protons), EC 1.10.2.2
   H+ [cytosol] + 2 Cytochrome c3+ [cytosol] + mql7 [cytosol] <=> 3 H+ [extracellular space] + 2 Cytochrome c2+ [cytosol] + Menaquinone 7 [cytosol]
   Genes: UP17_RS15345 and UP17_RS15355 and UP17_RS15350

13. cytochrome-c oxidase (H+/e- = 2), EC 1.9.3.1
   0.5 O2 [cytosol] + 6 H+ [cytosol] + 2 Cytochrome c2+ [cytosol] <=> H2O [cytosol] + 4 H+ [extracellular space] + 2 Cytochrome c3+ [cytosol]
   Genes: UP17_RS07100 and UP17_RS07115 and UP17_RS07105 and UP17_RS07110

14. Branched chain amino acid:H+ symporter (Leucine)
   H+ [extracellular space] + L-Leucine [extracellular space] <=> H+ [cytosol] + L-Leucine [cytosol]
   Genes: (UP17_RS02345 and UP17_RS21935 and UP17_RS08775 and UP17_RS21420) or UP17_RS19970

15. chromate transport out via proton antiport, EC 2.A.51.-.-
   H+ [extracellular space] + chromate [cytosol] <=> H+ [cytosol] + chromate [extracellular space]
   Genes: UP17_RS04800 and UP17_RS10335 and UP17_RS04805

16. oligopeptide-transporting ATPase, EC 3.6.3.23, 3.A.1.5.-
   H2O [cytosol] + ATP [cytosol] + Cys-Gly [extracellular space] => ADP [cytosol] + Phosphate [cytosol] + H+ [cytosol] + Cys-Gly [cytosol]
   Genes: (UP17_RS24010 and UP17_RS20655 and UP17_RS06495 and UP17_RS13185) or (UP17_RS20640 and UP17_RS06505 and UP17_RS13195) or (UP17_RS06490 and UP17_RS13190 and UP17_RS20650 and UP17_RS24015) or UP17_RS24005 or (UP17_RS20620 and UP17_RS20635 and UP17_RS06510 and UP17_RS13205)

17. transport of (r)-3-hydroxybutanoate [extraorganism-cytosol](passive)
   (R)-3-Hydroxybutanoate [extracellular space] <=> (R)-3-Hydroxybutanoate [cytosol]
   Genes: UP17_RS19725 and UP17_RS12565

18. Ammonia transport via diffusion
   NH3 [extracellular space] <=> NH3 [cytosol]
   Genes: UP17_RS02480

19. hexanesulfonate transport via ABC system
   H2O [cytosol] + ATP [cytosol] + hexanesulfonate [extracellular space] => ADP [cytosol] + Phosphate [cytosol] + H+ [cytosol] + hexanesulfonate [cytosol]
   Genes: UP17_RS00295 and UP17_RS04060

20. oligopeptide-transporting ATPase, EC 3.6.3.23, 3.A.1.5.-
   H2O [cytosol] + ATP [cytosol] + Gly-Met [extracellular space] => ADP [cytosol] + Phosphate [cytosol] + H+ [cytosol] + Gly-Met [cytosol]
   Genes: (UP17_RS24010 and UP17_RS20655 and UP17_RS06495 and UP17_RS13185) or (UP17_RS20640 and UP17_RS06505 and UP17_RS13195) or (UP17_RS06490 and UP17_RS13190 and UP17_RS20650 and UP17_RS24015) or UP17_RS24005 or (UP17_RS20620 and UP17_RS20635 and UP17_RS06510 and UP17_RS13205)

21. Proline-specific permease
   H+ [extracellular space] + GABA [extracellular space] <=> H+ [cytosol] + GABA [cytosol]
   Genes: UP17_RS09700

22. cytochrome oxidase bo3 (ubiquinol-8: 2.5 protons)
   0.5 O2 [cytosol] + 2.5 H+ [cytosol] + Ubiquinol-8 [cytosol] => H2O [cytosol] + 2.5 H+ [extracellular space] + Ubiquinone-8 [cytosol]
   Genes: UP17_RS17870

23. Choline ABC transport
   H2O [cytosol] + ATP [cytosol] + Choline sulfate [extracellular space] => ADP [cytosol] + Phosphate [cytosol] + H+ [cytosol] + Choline sulfate [cytosol]
   Genes: UP17_RS12355 and UP17_RS12360 and UP17_RS12350 and UP17_RS12345

24. oligopeptide-transporting ATPase, EC 3.6.3.23, 3.A.1.5.-
   H2O [cytosol] + ATP [cytosol] + ala-L-asp-L [extracellular space] => ADP [cytosol] + Phosphate [cytosol] + H+ [cytosol] + ala-L-asp-L [cytosol]
   Genes: (UP17_RS24010 and UP17_RS20655 and UP17_RS06495 and UP17_RS13185) or (UP17_RS20640 and UP17_RS06505 and UP17_RS13195) or (UP17_RS06490 and UP17_RS13190 and UP17_RS20650 and UP17_RS24015) or UP17_RS24005 or (UP17_RS20620 and UP17_RS20635 and UP17_RS06510 and UP17_RS13205)

25. Branched chain amino acid:H+ symporter (Isoleucine)
   H+ [extracellular space] + L-Isoleucine [extracellular space] <=> H+ [cytosol] + L-Isoleucine [cytosol]
   Genes: (UP17_RS02345 and UP17_RS21935 and UP17_RS08775 and UP17_RS21420) or UP17_RS19970

26. Gly-Phe ABC transporters, EC 3.A.1.5.-
   H2O [cytosol] + ATP [cytosol] + Gly-Phe [extracellular space] => ADP [cytosol] + Phosphate [cytosol] + H+ [cytosol] + Gly-Phe [cytosol]
   Genes: (UP17_RS24010 and UP17_RS20655 and UP17_RS06495 and UP17_RS13185) or (UP17_RS20640 and UP17_RS06505 and UP17_RS13195) or (UP17_RS06490 and UP17_RS13190 and UP17_RS20650 and UP17_RS24015) or UP17_RS24005 or (UP17_RS20620 and UP17_RS20635 and UP17_RS06510 and UP17_RS13205)

27. D-serine transport via proton symport, EC 2.A.3.1.-
   H+ [extracellular space] + D-Serine [extracellular space] <=> H+ [cytosol] + D-Serine [cytosol]
   Genes: UP17_RS03410 and UP17_RS11850

28. ARGt2
   L-Arginine [extracellular space] + H+ [extracellular space] <=> L-Arginine [cytosol] + H+ [cytosol]
   Genes: UP17_RS11655 and UP17_RS14855

29. SERt2, EC 2.A.42.-.-
   L-Serine [extracellular space] + H+ [extracellular space] <=> L-Serine [cytosol] + H+ [cytosol]
   Genes: UP17_RS03410 and UP17_RS11850

30. ferrichrome transport via ABC system
   H2O [cytosol] + ATP [cytosol] + Ferrichrome [extracellular space] => ADP [cytosol] + Phosphate [cytosol] + H+ [cytosol] + Ferrichrome [cytosol]
   Genes: UP17_RS23290 or (UP17_RS13735 and UP17_RS09990)

31. Aspartate-H+ symport
   L-Aspartate [extracellular space] + H+ [extracellular space] <=> L-Aspartate [cytosol] + H+ [cytosol]
   Genes: UP17_RS20905

32. Butyro-betaine ABC transport
   H2O [cytosol] + ATP [cytosol] + Butyro-betaine [extracellular space] => ADP [cytosol] + Phosphate [cytosol] + H+ [cytosol] + Butyro-betaine [cytosol]
   Genes: UP17_RS01805 and UP17_RS01800

33. Gly-Cys ABC transporters, EC 3.A.1.5.-
   H2O [cytosol] + ATP [cytosol] + Gly-Cys [extracellular space] => ADP [cytosol] + Phosphate [cytosol] + H+ [cytosol] + Gly-Cys [cytosol]
   Genes: (UP17_RS24010 and UP17_RS20655 and UP17_RS06495 and UP17_RS13185) or (UP17_RS20640 and UP17_RS06505 and UP17_RS13195) or (UP17_RS06490 and UP17_RS13190 and UP17_RS20650 and UP17_RS24015) or UP17_RS24005 or (UP17_RS20620 and UP17_RS20635 and UP17_RS06510 and UP17_RS13205)

34. Xanthine ion-coupled transport, EC 2.A.40.-.-
   H+ [extracellular space] + XAN [extracellular space] <=> H+ [cytosol] + XAN [cytosol]
   Genes: UP17_RS15080 and UP17_RS20600

35. oligopeptide-transporting ATPase, EC 3.6.3.23, 3.A.1.5.-
   H2O [cytosol] + ATP [cytosol] + Gly-Gln [extracellular space] => ADP [cytosol] + Phosphate [cytosol] + H+ [cytosol] + Gly-Gln [cytosol]
   Genes: (UP17_RS24010 and UP17_RS20655 and UP17_RS06495 and UP17_RS13185) or (UP17_RS20640 and UP17_RS06505 and UP17_RS13195) or (UP17_RS06490 and UP17_RS13190 and UP17_RS20650 and UP17_RS24015) or UP17_RS24005 or (UP17_RS20620 and UP17_RS20635 and UP17_RS06510 and UP17_RS13205)

36. riboflavin transport in via proton symport
   H+ [extracellular space] + Riboflavin [extracellular space] <=> H+ [cytosol] + Riboflavin [cytosol]
   Genes: UP17_RS15605

37. iron (III) dicitrate transport via ABC system
   H2O [cytosol] + ATP [cytosol] + 2 Citrate [extracellular space] + fe3 [extracellular space] => ADP [cytosol] + Phosphate [cytosol] + H+ [cytosol] + 2 Citrate [cytosol] + fe3 [cytosol]
   Genes: UP17_RS09985

38. ATP phosphohydrolase (vitamin B12-importing), EC 3.6.3.33
   H2O [cytosol] + ATP [cytosol] + Vitamin B12r [extracellular space] => ADP [cytosol] + Phosphate [cytosol] + H+ [cytosol] + Vitamin B12r [cytosol]
   Genes: UP17_RS24605 and UP17_RS24595 and UP17_RS24600 and UP17_RS22965

39. D-alanine transport via proton symport, EC 2.A.3.1.-
   H+ [extracellular space] + D-Alanine [extracellular space] <=> H+ [cytosol] + D-Alanine [cytosol]
   Genes: (UP17_RS03410 and UP17_RS11850) or (UP17_RS03410 and UP17_RS11850)

40. Na+ Glutamine symporter
   L-Glutamine [extracellular space] + Na+ [extracellular space] <=> L-Glutamine [cytosol] + Na+ [cytosol]
   Genes: UP17_RS08980

41. D-galactonate transport via proton symport, reversible
   H+ [extracellular space] + D-Galactonate [extracellular space] <=> H+ [cytosol] + D-Galactonate [cytosol]
   Genes: UP17_RS09855

42. monosaccharide-transporting ATPase, EC 3.6.3.17
   H2O [cytosol] + ATP [cytosol] + Thyminose [extracellular space] => ADP [cytosol] + Phosphate [cytosol] + H+ [cytosol] + Thyminose [cytosol]
   Genes: UP17_RS13690 and UP17_RS02360 and UP17_RS13700 and UP17_RS02365 and UP17_RS13695

43. Arsenate transporter
   Arsenate [cytosol] => Arsenate [extracellular space]
   Genes: UP17_RS18975 and UP17_RS04735

44. Inorganic phosphate transporter, EC 2.A.20.-.-
   Phosphate [cytosol] + H+ [cytosol] => Phosphate [extracellular space] + H+ [extracellular space]
   Genes: UP17_RS04620 and UP17_RS04630

45. Alanine-Sodium symporter
   L-Alanine [extracellular space] + Na+ [extracellular space] <=> L-Alanine [cytosol] + Na+ [cytosol]
   Genes: UP17_RS22435 and UP17_RS10345

46. ZN2t4
   Zn2+ [cytosol] + H+ [extracellular space] + K+ [extracellular space] <=> Zn2+ [extracellular space] + H+ [cytosol] + K+ [cytosol]
   Genes: UP17_RS04980

47. L-tryptophan transport in via proton symport, EC 2.A.3.1.-
   L-Tryptophan [extracellular space] + H+ [extracellular space] <=> L-Tryptophan [cytosol] + H+ [cytosol]
   Genes: UP17_RS05565

48. Gly-Try ABC transporters, EC 3.A.1.5.-
   H2O [cytosol] + ATP [cytosol] + Gly-Tyr [extracellular space] => ADP [cytosol] + Phosphate [cytosol] + H+ [cytosol] + Gly-Tyr [cytosol]
   Genes: (UP17_RS24010 and UP17_RS20655 and UP17_RS06495 and UP17_RS13185) or (UP17_RS20640 and UP17_RS06505 and UP17_RS13195) or (UP17_RS06490 and UP17_RS13190 and UP17_RS20650 and UP17_RS24015) or UP17_RS24005 or (UP17_RS20620 and UP17_RS20635 and UP17_RS06510 and UP17_RS13205)

49. Proton sodium antiport
   H+ [cytosol] + Na+ [extracellular space] <=> H+ [extracellular space] + Na+ [cytosol]
   Genes: UP17_RS02660 or (UP17_RS01100 and UP17_RS14630 and UP17_RS04210) or (UP17_RS01100 and UP17_RS14630 and UP17_RS08840 and UP17_RS04210)

50. D-glucarate transport via proton symport, reversible, EC 2.A.3.1.-
   H+ [extracellular space] + D-Glucarate [extracellular space] <=> H+ [cytosol] + D-Glucarate [cytosol]
   Genes: UP17_RS19530

51. cobalt transport in/out via permease (no H+)
   Co2+ [cytosol] <=> Co2+ [extracellular space]
   Genes: UP17_RS06805 and UP17_RS13505

52. arsenobetaine transport in via ABC system
   H2O [cytosol] + ATP [cytosol] + ARSENOBETAINE [extracellular space] => ADP [cytosol] + Phosphate [cytosol] + H+ [cytosol] + ARSENOBETAINE [cytosol]
   Genes: UP17_RS01805 and UP17_RS01800

53. L-methionine S-oxide transport via ABC system
   H2O [cytosol] + ATP [cytosol] + L-Methionine S-oxide [extracellular space] => ADP [cytosol] + Phosphate [cytosol] + H+ [cytosol] + L-Methionine S-oxide [cytosol]
   Genes: UP17_RS21270 and UP17_RS23160 and UP17_RS20395 and UP17_RS20390 and UP17_RS23155

54. oligopeptide-transporting ATPase, EC 3.6.3.23, 3.A.1.5.-
   H2O [cytosol] + ATP [cytosol] + Ala-Leu [extracellular space] => ADP [cytosol] + Phosphate [cytosol] + H+ [cytosol] + Ala-Leu [cytosol]
   Genes: (UP17_RS24010 and UP17_RS20655 and UP17_RS06495 and UP17_RS13185) or (UP17_RS20640 and UP17_RS06505 and UP17_RS13195) or (UP17_RS06490 and UP17_RS13190 and UP17_RS20650 and UP17_RS24015) or UP17_RS24005 or (UP17_RS20620 and UP17_RS20635 and UP17_RS06510 and UP17_RS13205)

55. cadminum transport out via antiport
   H+ [extracellular space] + K+ [extracellular space] + Cd2+ [cytosol] <=> H+ [cytosol] + K+ [cytosol] + Cd2+ [extracellular space]
   Genes: UP17_RS04980

56. ethanolamine transport in/out via proton symport, EC 2.A.3.5.-
   H+ [extracellular space] + Aminoethanol [extracellular space] <=> H+ [cytosol] + Aminoethanol [cytosol]
   Genes: UP17_RS21900

57. cysteate transport via ABC system
   H2O [cytosol] + ATP [cytosol] + L-Cysteate [extracellular space] => ADP [cytosol] + Phosphate [cytosol] + H+ [cytosol] + L-Cysteate [cytosol]
   Genes: UP17_RS00295 and UP17_RS04060

58. glucose/mannose:H+ permease
   D-Glucose [extracellular space] + H+ [cytosol] + D-Mannose [cytosol] <=> D-Glucose [cytosol] + H+ [extracellular space] + D-Mannose [extracellular space]
   Genes: UP17_RS10780

59. oligopeptide-transporting ATPase, EC 3.6.3.23
   H2O [cytosol] + ATP [cytosol] + gly-asp-L [extracellular space] => ADP [cytosol] + Phosphate [cytosol] + H+ [cytosol] + gly-asp-L [cytosol]
   Genes: (UP17_RS24010 and UP17_RS20655 and UP17_RS06495 and UP17_RS13185) or (UP17_RS20640 and UP17_RS06505 and UP17_RS13195) or (UP17_RS06490 and UP17_RS13190 and UP17_RS20650 and UP17_RS24015) or UP17_RS24005 or (UP17_RS20620 and UP17_RS20635 and UP17_RS06510 and UP17_RS13205)

60. Fe(III)dicitrate-ABC transport, EC 3.6.3.34, 7.2.2.r
   H2O [cytosol] + ATP [cytosol] + Fe(III)dicitrate [extracellular space] => ADP [cytosol] + Phosphate [cytosol] + H+ [cytosol] + Fe(III)dicitrate [cytosol]
   Genes: UP17_RS09985

61. nitrate transport in via proton symport
   H+ [extracellular space] + Nitrate [extracellular space] <=> H+ [cytosol] + Nitrate [cytosol]
   Genes: UP17_RS09835 and UP17_RS09930

62. MOPS transport via ABC system
   H2O [cytosol] + ATP [cytosol] + MOPS [extracellular space] => ADP [cytosol] + Phosphate [cytosol] + H+ [cytosol] + MOPS [cytosol]
   Genes: UP17_RS00295 and UP17_RS04060

63. Hypoxanthine ion-coupled transport
   H+ [extracellular space] + HYXN [extracellular space] <=> H+ [cytosol] + HYXN [cytosol]
   Genes: UP17_RS24660 and UP17_RS01875 and UP17_RS15750 and UP17_RS14050

64. Dipeptide transport via ABC system (gly-pro-L), EC 3.A.1.5.-
   H2O [cytosol] + ATP [cytosol] + gly-pro-L [extracellular space] => ADP [cytosol] + Phosphate [cytosol] + H+ [cytosol] + gly-pro-L [cytosol]
   Genes: (UP17_RS24010 and UP17_RS20655 and UP17_RS06495 and UP17_RS13185) or (UP17_RS20640 and UP17_RS06505 and UP17_RS13195) or (UP17_RS06490 and UP17_RS13190 and UP17_RS20650 and UP17_RS24015) or UP17_RS24005 or (UP17_RS20620 and UP17_RS20635 and UP17_RS06510 and UP17_RS13205)

65. sulfate transport in via proton symport, EC 2.A.53.-.-
   Sulfate [extracellular space] + H+ [extracellular space] <=> Sulfate [cytosol] + H+ [cytosol]
   Genes: UP17_RS05060 and UP17_RS20300 and UP17_RS06295

66. D-ribose transport out via ABC system, EC 3.A.1.2.-
   H2O [cytosol] + ATP [cytosol] + D-Ribose [cytosol] => ADP [cytosol] + Phosphate [cytosol] + H+ [cytosol] + D-Ribose [extracellular space]
   Genes: UP17_RS13690 and UP17_RS02360 and UP17_RS13700 and UP17_RS02365 and UP17_RS13695

67. Gly-Leu ABC transporters, EC 3.A.1.5.-
   H2O [cytosol] + ATP [cytosol] + Gly-Leu [extracellular space] => ADP [cytosol] + Phosphate [cytosol] + H+ [cytosol] + Gly-Leu [cytosol]
   Genes: (UP17_RS24010 and UP17_RS20655 and UP17_RS06495 and UP17_RS13185) or (UP17_RS20640 and UP17_RS06505 and UP17_RS13195) or (UP17_RS06490 and UP17_RS13190 and UP17_RS20650 and UP17_RS24015) or UP17_RS24005 or (UP17_RS20620 and UP17_RS20635 and UP17_RS06510 and UP17_RS13205)

68. Biotin ABC transporter
   H2O [cytosol] + ATP [cytosol] + BIOT [extracellular space] => ADP [cytosol] + Phosphate [cytosol] + H+ [cytosol] + BIOT [cytosol]
   Genes: UP17_RS21825 and UP17_RS13935

69. O2 transport via diffusion
   O2 [extracellular space] <=> O2 [cytosol]

70. Vitamin ABC transport
   H2O [cytosol] + ATP [cytosol] + Vitamin B12 [extracellular space] => ADP [cytosol] + Phosphate [cytosol] + H+ [cytosol] + Vitamin B12 [cytosol]
   Genes: UP17_RS24605 and UP17_RS24595 and UP17_RS24600 and UP17_RS22965

71. Dipeptide transport via ABC system (gly-glu)
   H2O [cytosol] + ATP [cytosol] + gly-glu-L [extracellular space] => ADP [cytosol] + Phosphate [cytosol] + H+ [cytosol] + gly-glu-L [cytosol]
   Genes: (UP17_RS24010 and UP17_RS20655 and UP17_RS06495 and UP17_RS13185) or (UP17_RS20640 and UP17_RS06505 and UP17_RS13195) or (UP17_RS06490 and UP17_RS13190 and UP17_RS20650 and UP17_RS24015) or UP17_RS24005 or (UP17_RS20620 and UP17_RS20635 and UP17_RS06510 and UP17_RS13205)

72. L-valine transport in via proton symport
   H+ [extracellular space] + L-Valine [extracellular space] <=> H+ [cytosol] + L-Valine [cytosol]
   Genes: (UP17_RS21420 and UP17_RS21935 and UP17_RS08775 and UP17_RS02345) or UP17_RS19970

73. oligopeptide-transporting ATPase, EC 3.6.3.23, 3.A.1.5.-
   H2O [cytosol] + ATP [cytosol] + Ala-Gln [extracellular space] => ADP [cytosol] + Phosphate [cytosol] + H+ [cytosol] + Ala-Gln [cytosol]
   Genes: (UP17_RS24010 and UP17_RS20655 and UP17_RS06495 and UP17_RS13185) or (UP17_RS20640 and UP17_RS06505 and UP17_RS13195) or (UP17_RS06490 and UP17_RS13190 and UP17_RS20650 and UP17_RS24015) or UP17_RS24005 or (UP17_RS20620 and UP17_RS20635 and UP17_RS06510 and UP17_RS13205)

74. Uracil permease, EC 2.A.40.-.-
   H+ [extracellular space] + Uracil [extracellular space] <=> H+ [cytosol] + Uracil [cytosol]
   Genes: UP17_RS07405

75. Dipeptide transport via ABC system (met-ala), EC 3.A.1.5.-
   H2O [cytosol] + ATP [cytosol] + met-L-ala-L [extracellular space] => ADP [cytosol] + Phosphate [cytosol] + H+ [cytosol] + met-L-ala-L [cytosol]
   Genes: (UP17_RS24010 and UP17_RS20655 and UP17_RS06495 and UP17_RS13185) or (UP17_RS20640 and UP17_RS06505 and UP17_RS13195) or (UP17_RS06490 and UP17_RS13190 and UP17_RS20650 and UP17_RS24015) or UP17_RS24005 or (UP17_RS20620 and UP17_RS20635 and UP17_RS06510 and UP17_RS13205)

76. Dipeptide transport via ABC system (gly-asn), EC 3.A.1.5.-
   H2O [cytosol] + ATP [cytosol] + gly-asn-L [extracellular space] => ADP [cytosol] + Phosphate [cytosol] + H+ [cytosol] + gly-asn-L [cytosol]
   Genes: (UP17_RS24010 and UP17_RS20655 and UP17_RS06495 and UP17_RS13185) or (UP17_RS20640 and UP17_RS06505 and UP17_RS13195) or (UP17_RS06490 and UP17_RS13190 and UP17_RS20650 and UP17_RS24015) or UP17_RS24005 or (UP17_RS20620 and UP17_RS20635 and UP17_RS06510 and UP17_RS13205)

77. oligopeptide-transporting ATPase, EC 3.6.3.23, 3.A.1.5.-
   H2O [cytosol] + ATP [cytosol] + Ala-His [extracellular space] => ADP [cytosol] + Phosphate [cytosol] + H+ [cytosol] + Ala-His [cytosol]
   Genes: (UP17_RS24010 and UP17_RS20655 and UP17_RS06495 and UP17_RS13185) or (UP17_RS20640 and UP17_RS06505 and UP17_RS13195) or (UP17_RS06490 and UP17_RS13190 and UP17_RS20650 and UP17_RS24015) or UP17_RS24005 or (UP17_RS20620 and UP17_RS20635 and UP17_RS06510 and UP17_RS13205)

78. CO2 transporter via diffusion
   CO2 [extracellular space] <=> CO2 [cytosol]

79. chlorideion transport out via diffusion
   Cl- [extracellular space] => Cl- [cytosol]

80. transport of 4-hydroxybenzyl alcohol [extraorganism-cytosol](passive)
   4-Hydroxy-benzylalcohol [cytosol] => 4-Hydroxy-benzylalcohol [extracellular space]

81. Copper transport via ABC system
   H2O [cytosol] + ATP [cytosol] + Cu2+ [extracellular space] => ADP [cytosol] + Phosphate [cytosol] + Cu2+ [cytosol] + H+ [cytosol]
   Genes: UP17_RS01055 and UP17_RS02745 and UP17_RS09645

82. Copper-transporting ATPase, EC 3.6.3.-, 3.6.3.4, 3.A.3.-.-
   H2O [cytosol] + ATP [cytosol] + Cu2+ [cytosol] => ADP [cytosol] + Phosphate [cytosol] + Cu2+ [extracellular space] + H+ [cytosol]
   Genes: UP17_RS01055 and UP17_RS02745 and UP17_RS09645

83. Mg2+-importing ATPase, EC 3.6.3.2, 7.2.2.m
   H2O [cytosol] + ATP [cytosol] + Mg [extracellular space] => ADP [cytosol] + Phosphate [cytosol] + H+ [cytosol] + Mg [cytosol]

84. magnesium transport in/out via permease (no H+), EC 1.A.35.-.-
   Mg [cytosol] <=> Mg [extracellular space]
   Genes: UP17_RS06805 and UP17_RS13505

Genes: UP17_RS22165, UP17_RS21270, UP17_RS23160, UP17_RS20395, UP17_RS20390, UP17_RS23155, UP17_RS01055, UP17_RS02745, UP17_RS09645, UP17_RS03410, UP17_RS11850, UP17_RS24010, UP17_RS20655, UP17_RS06495, UP17_RS13185, UP17_RS20640, UP17_RS06505, UP17_RS13195, UP17_RS06490, UP17_RS13190, UP17_RS20650, UP17_RS24015, UP17_RS24005, UP17_RS20620, UP17_RS20635, UP17_RS06510, UP17_RS13205, UP17_RS04620, UP17_RS04630, UP17_RS06780, UP17_RS14250, UP17_RS02395, UP17_RS02405, UP17_RS14245, UP17_RS14240, UP17_RS02410, UP17_RS02400, UP17_RS02345, UP17_RS21935, UP17_RS08775, UP17_RS21420, UP17_RS19970, UP17_RS04800, UP17_RS10335, UP17_RS04805, UP17_RS19725, UP17_RS12565, UP17_RS02480, UP17_RS00295, UP17_RS04060, UP17_RS09700, UP17_RS17870, UP17_RS12355, UP17_RS12360, UP17_RS12350, UP17_RS12345, UP17_RS11655, UP17_RS14855, UP17_RS23290, UP17_RS13735, UP17_RS09990, UP17_RS20905, UP17_RS01805, UP17_RS01800, UP17_RS15080, UP17_RS20600, UP17_RS15605, UP17_RS09985, UP17_RS24605, UP17_RS24595, UP17_RS24600, UP17_RS22965, UP17_RS08980, UP17_RS09855, UP17_RS13690, UP17_RS02360, UP17_RS13700, UP17_RS02365, UP17_RS13695, UP17_RS18975, UP17_RS04735, UP17_RS22435, UP17_RS10345, UP17_RS04980, UP17_RS05565, UP17_RS02660, UP17_RS01100, UP17_RS14630, UP17_RS04210, UP17_RS08840, UP17_RS19530, UP17_RS06805, UP17_RS13505, UP17_RS21900, UP17_RS10780, UP17_RS09835, UP17_RS09930, UP17_RS24660, UP17_RS01875, UP17_RS15750, UP17_RS14050, UP17_RS05060, UP17_RS20300, UP17_RS06295, UP17_RS07100, UP17_RS07115, UP17_RS07105, UP17_RS07110, UP17_RS21825, UP17_RS13935, UP17_RS07405, UP17_RS15345, UP17_RS15355, UP17_RS15350

Subsystem: Transport